Carbon metabolism - Desulfobaculum bizertense
KEGG pathway pbiz01200
Organism: Desulfobaculum bizertense (Prokaryotes > Bacteria > Thermodesulfobacteriota > Desulfobaculum)
The steps and any description are KEGG's general ones. This genome's genes are matched to them by orthology.
Class: Pathway map

Pentose phosphate pathway (Pentose phosphate cycle) (module M00004, complete in this genome)
1. beta-D-Glucose 6-phosphate => D-Glucono-1,5-lactone 6-phosphate. beta-D-Glucose 6-phosphate + NADP+ <=> D-Glucono-1,5-lactone 6-phosphate + NADPH + H+ (R02736, EC 1.1.1.363, 1.1.1.49). Catalysed by glucose-6-phosphate 1-dehydrogenase: zwf (LWC08_11560). Alternatively: beta-D-Glucose 6-phosphate + NAD+ <=> D-Glucono-1,5-lactone 6-phosphate + NADH + H+ (R10907, EC 1.1.1.363). Catalysed by glucose-6-phosphate 1-dehydrogenase: zwf.
2. D-Glucono-1,5-lactone 6-phosphate => 6-Phospho-D-gluconate. D-Glucono-1,5-lactone 6-phosphate + H2O <=> 6-Phospho-D-gluconate (R02035, EC 3.1.1.31). Catalysed by 6-phosphogluconolactonase: pgl (LWC08_03235).
3. 6-Phospho-D-gluconate => D-Ribulose 5-phosphate. 6-Phospho-D-gluconate + NADP+ <=> D-Ribulose 5-phosphate + CO2 + NADPH + H+ (R01528, EC 1.1.1.44). Catalysed by 6-phosphogluconate dehydrogenase: gnd (LWC08_11565). Alternatively: 6-Phospho-D-gluconate + NAD+ <=> D-Ribulose 5-phosphate + CO2 + NADH + H+ (R10221, EC 1.1.1.343). Catalysed by 6-phosphogluconate dehydrogenase: gnd.
4. D-Ribulose 5-phosphate <=> D-Xylulose 5-phosphate (R01529, EC 5.1.3.1). Catalysed by ribulose-phosphate 3-epimerase: rpe (LWC08_08465).
5. From the product of step 3: D-Ribulose 5-phosphate <=> D-Ribose 5-phosphate. D-Ribose 5-phosphate <=> D-Ribulose 5-phosphate (R01056, EC 5.3.1.6). Catalysed by ribose 5-phosphate isomerase B: rpiB (LWC08_05430).
6. D-Ribose 5-phosphate + D-Xylulose 5-phosphate <=> Sedoheptulose 7-phosphate + D-Glyceraldehyde 3-phosphate. Sedoheptulose 7-phosphate + D-Glyceraldehyde 3-phosphate <=> D-Ribose 5-phosphate + D-Xylulose 5-phosphate (R01641, EC 2.2.1.1). Catalysed by transketolase: tkt (LWC08_05435), LWC08_15155, LWC08_15180, LWC08_15185, LWC08_15380, LWC08_15385, LWC08_15405.
7. Sedoheptulose 7-phosphate + D-Glyceraldehyde 3-phosphate <=> D-Erythrose 4-phosphate + D-Fructose 6-phosphate (R08575, EC 2.2.1.2). Catalysed by transaldolase: fsa (LWC08_04765).
8. D-Erythrose 4-phosphate + D-Xylulose 5-phosphate <=> D-Fructose 6-phosphate + D-Glyceraldehyde 3-phosphate. D-Fructose 6-phosphate + D-Glyceraldehyde 3-phosphate <=> D-Erythrose 4-phosphate + D-Xylulose 5-phosphate (R01067, EC 2.2.1.1). Catalysed by transketolase: tkt, LWC08_15155, LWC08_15180, LWC08_15185, LWC08_15380, LWC08_15385, LWC08_15405.
9. D-Fructose 6-phosphate <=> alpha-D-Glucose 6-phosphate. alpha-D-Glucose 6-phosphate <=> D-Fructose 6-phosphate (R13199, EC 5.3.1.9). Catalysed by glucose-6-phosphate isomerase: pgi (LWC08_14665).
10. alpha-D-Glucose 6-phosphate <=> beta-D-Glucose 6-phosphate (R02739, EC 5.3.1.9). Catalysed by glucose-6-phosphate isomerase: pgi.

Glycolysis (Embden-Meyerhof pathway), glucose => pyruvate (module M00001, complete in this genome)
1. alpha-D-Glucose => alpha-D-Glucose 6-phosphate. ATP + alpha-D-Glucose <=> ADP + alpha-D-Glucose 6-phosphate (R01786, EC 2.7.1.2). Catalysed by glucokinase: LWC08_00510.
2. alpha-D-Glucose 6-phosphate <=> D-Fructose 6-phosphate. Reaction R13199 (pgi), as in step 9 of module M00004.
3. D-Fructose 6-phosphate => D-Fructose 1,6-bisphosphate. ATP + D-Fructose 6-phosphate <=> ADP + D-Fructose 1,6-bisphosphate (R00756, EC 2.7.1.11). Catalysed by 6-phosphofructokinase 1: LWC08_07465.
4. D-Fructose 1,6-bisphosphate <=> Glycerone phosphate + D-Glyceraldehyde 3-phosphate (R01068, EC 4.1.2.13). Catalysed by fructose-bisphosphate aldolase, class II: fba (LWC08_13630); fructose-bisphosphate aldolase, class I: LWC08_11755; fructose-bisphosphate aldolase / 2-amino-3,7-dideoxy-D-threo-hept-6-ulosonate synthase: LWC08_08350, LWC08_10800.
5. Glycerone phosphate <=> D-Glyceraldehyde 3-phosphate. D-Glyceraldehyde 3-phosphate <=> Glycerone phosphate (R01015, EC 5.3.1.1). Catalysed by triosephosphate isomerase (TIM): tpiA (LWC08_04455).
6. D-Glyceraldehyde 3-phosphate <=> 3-Phospho-D-glyceroyl phosphate. D-Glyceraldehyde 3-phosphate + Orthophosphate + NAD+ <=> 3-Phospho-D-glyceroyl phosphate + NADH + H+ (R01061, EC 1.2.1.12, 1.2.1.59). Catalysed by glyceraldehyde 3-phosphate dehydrogenase (phosphorylating): gap (LWC08_13635); glyceraldehyde-3-phosphate dehydrogenase (NAD(P)+) (phosphorylating): LWC08_01530. Alternatively: D-Glyceraldehyde 3-phosphate + Orthophosphate + NADP+ <=> 3-Phospho-D-glyceroyl phosphate + NADPH + H+ (R01063, EC 1.2.1.59). Catalysed by glyceraldehyde-3-phosphate dehydrogenase (NAD(P)+) (phosphorylating): LWC08_01530.
7. 3-Phospho-D-glyceroyl phosphate <=> 3-Phospho-D-glycerate. ATP + 3-Phospho-D-glycerate <=> ADP + 3-Phospho-D-glyceroyl phosphate (R01512, EC 2.7.2.3). Catalysed by phosphoglycerate kinase: LWC08_01525, LWC08_04450.
8. 3-Phospho-D-glycerate <=> 2-Phospho-D-glycerate. 2-Phospho-D-glycerate <=> 3-Phospho-D-glycerate (R01518, EC 5.4.2.12). Catalysed by 2,3-bisphosphoglycerate-independent phosphoglycerate mutase: gpmI (LWC08_03245); 2,3-bisphosphoglycerate-independent phosphoglycerate mutase: LWC08_00205.
9. 2-Phospho-D-glycerate <=> Phosphoenolpyruvate. 2-Phospho-D-glycerate <=> Phosphoenolpyruvate + H2O (R00658, EC 4.2.1.11). Catalysed by enolase 1/2/3: eno (LWC08_14415).
10. Phosphoenolpyruvate => Pyruvate. ATP + Pyruvate <=> ADP + Phosphoenolpyruvate (R00200, EC 2.7.1.40). Catalysed by pyruvate kinase: pyk (LWC08_14675).

Glycine cleavage system (module M00621, complete in this genome)
1. Glycine + Lipoylprotein <=> [Protein]-S8-aminomethyldihydrolipoyllysine + CO2 (R03425, EC 1.4.4.2). Catalysed by glycine cleavage system P protein (glycine dehydrogenase) subunit 1: gcvPA (LWC08_00790); glycine cleavage system P protein (glycine dehydrogenase) subunit 2: gcvPB (LWC08_00785).
2. [Protein]-S8-aminomethyldihydrolipoyllysine + Tetrahydrofolate <=> Dihydrolipoylprotein + 5,10-Methylenetetrahydrofolate + Ammonia (R04125, EC 2.1.2.10). Catalysed by glycine cleavage system T protein (aminomethyltransferase): gcvT (LWC08_04415).
3. Dihydrolipoylprotein => Lipoylprotein. Dihydrolipoylprotein + NAD+ <=> Lipoylprotein + NADH + H+ (R03815, EC 1.8.1.4). Catalysed by dihydrolipoyl dehydrogenase: lpdA (LWC08_00780).
4. From the substrate of step 2: Glycine + Tetrahydrofolate => Ammonia + 5,10-Methylenetetrahydrofolate. Glycine + Tetrahydrofolate + NAD+ <=> 5,10-Methylenetetrahydrofolate + Ammonia + CO2 + NADH + H+ (R01221, EC 1.4.1.27). Catalysed by glycine cleavage system P protein (glycine dehydrogenase) subunit 1: gcvPA; glycine cleavage system P protein (glycine dehydrogenase) subunit 2: gcvPB; dihydrolipoyl dehydrogenase: lpdA; glycine cleavage system T protein (aminomethyltransferase): gcvT; glycine cleavage system H protein: gcvH (LWC08_00795).

Citrate cycle, first carbon oxidation, oxaloacetate => 2-oxoglutarate (module M00010, complete in this genome)
1. Oxaloacetate + Acetyl-CoA <=> Citrate. Citrate + CoA <=> Acetyl-CoA + H2O + Oxaloacetate (R00351, EC 2.3.3.3). Catalysed by citrate (Re)-synthase: LWC08_11900.
2. Citrate => Isocitrate. Citrate <=> cis-Aconitate + H2O (R01325, EC 4.2.1.3). Catalysed by aconitate hydratase: LWC08_14820. Then: Isocitrate <=> cis-Aconitate + H2O (R01900, EC 4.2.1.3). Catalysed by aconitate hydratase: LWC08_14820. Alternatively: Citrate <=> Isocitrate (R01324, EC 4.2.1.3). Catalysed by aconitate hydratase: LWC08_14820.
3. Isocitrate => 2-Oxoglutarate. Isocitrate + NADP+ <=> Oxalosuccinate + NADPH + H+ (R01899, EC 1.1.1.42). Catalysed by isocitrate dehydrogenase: icd (LWC08_06545). Then: Oxalosuccinate <=> 2-Oxoglutarate + CO2 (R00268, EC 1.1.1.42). Catalysed by isocitrate dehydrogenase: icd. Alternatively: Isocitrate + NADP+ <=> 2-Oxoglutarate + CO2 + NADPH + H+ (R00267, EC 1.1.1.42). Catalysed by isocitrate dehydrogenase: icd.

Pyruvate oxidation, pyruvate => acetyl-CoA (module M00307, complete in this genome)
1. Pyruvate + Thiamin diphosphate => 2-(alpha-Hydroxyethyl)thiamine diphosphate. Reaction R00014. No gene is listed for this step.
2. 2-(alpha-Hydroxyethyl)thiamine diphosphate + Enzyme N6-(lipoyl)lysine => [Dihydrolipoyllysine-residue acetyltransferase] S-acetyldihydrolipoyllysine + Thiamin diphosphate. Reaction R03270. No gene is listed for this step.
3. [Dihydrolipoyllysine-residue acetyltransferase] S-acetyldihydrolipoyllysine => Acetyl-CoA + Enzyme N6-(dihydrolipoyl)lysine. Reaction R02569. No gene is listed for this step.
  Alternative to steps 1-3: Pyruvate => Acetyl-CoA. Pyruvate + CoA + NAD+ <=> Acetyl-CoA + CO2 + NADH + H+ (R00209, EC 1.2.1.104). Catalysed by dihydrolipoyl dehydrogenase: lpdA. Alternatively: 2 Reduced ferredoxin + Acetyl-CoA + CO2 + 2 H+ <=> 2 Oxidized ferredoxin + Pyruvate + CoA (R01196, EC 1.2.7.1, 1.2.7.11). Catalysed by 2-oxoglutarate/2-oxoacid ferredoxin oxidoreductase subunit alpha: LWC08_05450, LWC08_09345, LWC08_11680; 2-oxoglutarate/2-oxoacid ferredoxin oxidoreductase subunit beta: LWC08_05445, LWC08_09350, LWC08_11685; pyruvate-ferredoxin/flavodoxin oxidoreductase: nifJ (LWC08_14345). Alternatively: Pyruvate + CoA + Oxidized flavodoxin <=> Acetyl-CoA + CO2 + Reduced flavodoxin (R10866, EC 1.2.8.1). Catalysed by pyruvate-ferredoxin/flavodoxin oxidoreductase: nifJ.
4. Enzyme N6-(dihydrolipoyl)lysine => Enzyme N6-(lipoyl)lysine. Enzyme N6-(dihydrolipoyl)lysine + NAD+ <=> Enzyme N6-(lipoyl)lysine + NADH + H+ (R07618, EC 1.8.1.4). Catalysed by dihydrolipoyl dehydrogenase: lpdA.

Cysteine biosynthesis, serine => cysteine (module M00021, complete in this genome)
1. L-Serine => O-Acetyl-L-serine. L-Serine + Acetyl-CoA <=> O-Acetyl-L-serine + CoA (R00586, EC 2.3.1.30). Catalysed by serine O-acetyltransferase: LWC08_07000, LWC08_10060.
2. O-Acetyl-L-serine + Hydrogen sulfide => L-Cysteine. O-Acetyl-L-serine + Hydrogen sulfide <=> L-Cysteine + Acetate (R00897, EC 2.5.1.47). Catalysed by cysteine synthase: cysK (LWC08_10055).

Phosphate acetyltransferase-acetate kinase pathway, acetyl-CoA => acetate (module M00579, complete in this genome)
1. Acetyl-CoA <=> Acetyl phosphate. Acetyl-CoA + Orthophosphate <=> CoA + Acetyl phosphate (R00230, EC 2.3.1.8). Catalysed by phosphate acetyltransferase: pta (LWC08_14365).
2. Acetyl phosphate <=> Acetate. ATP + Acetate <=> ADP + Acetyl phosphate (R00315, EC 2.7.2.1). Catalysed by acetate kinase: LWC08_14370.

Reductive pentose phosphate cycle (Calvin cycle) (module M00165, partly present)
1. CO2 + D-Ribulose 1,5-bisphosphate => 3-Phospho-D-glycerate. Reaction R00024. No gene is listed for this step.
2. 3-Phospho-D-glycerate <=> 3-Phospho-D-glyceroyl phosphate. Reaction R01512 (LWC08_01525, LWC08_04450), as in step 7 of module M00001.
3. 3-Phospho-D-glyceroyl phosphate <=> D-Glyceraldehyde 3-phosphate. Reaction R01061 (gap, LWC08_01530), as in step 6 of module M00001. Alternatively: Reaction R01063 (LWC08_01530), as in step 6 of module M00001.
4. D-Glyceraldehyde 3-phosphate <=> Glycerone phosphate. Reaction R01015 (tpiA), as in step 5 of module M00001.
5. D-Glyceraldehyde 3-phosphate + Glycerone phosphate <=> D-Fructose 1,6-bisphosphate. Reaction R01068 (fba, LWC08_11755, LWC08_08350, LWC08_10800), as in step 4 of module M00001.
6. D-Fructose 1,6-bisphosphate => D-Fructose 6-phosphate. D-Fructose 1,6-bisphosphate + H2O <=> D-Fructose 6-phosphate + Orthophosphate (R00762, EC 3.1.3.11). Catalysed by fructose-1,6-bisphosphatase II: glpX (LWC08_05440); fructose-1,6-bisphosphatase I: fbp (LWC08_04940).
7. D-Fructose 6-phosphate + D-Glyceraldehyde 3-phosphate <=> D-Erythrose 4-phosphate + D-Xylulose 5-phosphate. Reaction R01067 (tkt, LWC08_15155, LWC08_15180, LWC08_15185, LWC08_15380, LWC08_15385, LWC08_15405), as in step 8 of module M00004.
8. D-Erythrose 4-phosphate + Glycerone phosphate => Sedoheptulose 1,7-bisphosphate. Sedoheptulose 1,7-bisphosphate <=> Glycerone phosphate + D-Erythrose 4-phosphate (R01829, EC 4.1.2.13). Catalysed by fructose-bisphosphate aldolase, class II: fba; fructose-bisphosphate aldolase, class I: LWC08_11755.
9. From the product of step 7: D-Erythrose 4-phosphate + D-Fructose 6-phosphate <=> Sedoheptulose 7-phosphate + D-Glyceraldehyde 3-phosphate. Reaction R08575 (fsa), as in step 7 of module M00004.
10. From the product of step 8: Sedoheptulose 1,7-bisphosphate => Sedoheptulose 7-phosphate. Reaction R01845. No gene is listed for this step.
11. Sedoheptulose 7-phosphate + D-Glyceraldehyde 3-phosphate <=> D-Ribose 5-phosphate + D-Xylulose 5-phosphate. Reaction R01641 (tkt, LWC08_15155, LWC08_15180, LWC08_15185, LWC08_15380, LWC08_15385, LWC08_15405), as in step 6 of module M00004.
12. D-Ribose 5-phosphate <=> D-Ribulose 5-phosphate. Reaction R01056 (rpiB), as in step 5 of module M00004.
13. From the product of step 11: D-Xylulose 5-phosphate <=> D-Ribulose 5-phosphate. Reaction R01529 (rpe), as in step 4 of module M00004.
14. D-Ribulose 5-phosphate => D-Ribulose 1,5-bisphosphate. Reaction R01523. No gene is listed for this step.

Serine biosynthesis, glycerate-3P => serine (module M00020, partly present)
1. 3-Phospho-D-glycerate => 3-Phosphonooxypyruvate. 3-Phospho-D-glycerate + NAD+ <=> 3-Phosphonooxypyruvate + NADH + H+ (R01513, EC 1.1.1.95). Catalysed by D-3-phosphoglycerate dehydrogenase / 2-oxoglutarate reductase: LWC08_01560.
2. 3-Phosphonooxypyruvate => O-Phospho-L-serine. Reaction R04173. No gene is listed for this step.
3. O-Phospho-L-serine => L-Serine. O-Phospho-L-serine + H2O <=> L-Serine + Orthophosphate (R00582, EC 3.1.3.3). Catalysed by phosphoserine phosphatase: serB (LWC08_14625).

Further reactions
  Acetyl-CoA => Malonyl-CoA. ATP + Acetyl-CoA + HCO3- <=> ADP + Orthophosphate + Malonyl-CoA (R00742, EC 6.4.1.2). Catalysed by acetyl-CoA carboxylase carboxyl transferase subunit alpha: LWC08_06370.
  Fumarate <=> (S)-Malate. (S)-Malate <=> Fumarate + H2O (R01082, EC 4.2.1.2). Catalysed by fumarate hydratase subunit alpha: LWC08_07255, LWC08_12090; fumarate hydratase subunit beta: LWC08_07250, LWC08_12095; fumarate hydratase, class II: LWC08_00310.
  Pyruvate => Phosphoenolpyruvate. ATP + Pyruvate + H2O <=> AMP + Phosphoenolpyruvate + Orthophosphate (R00199, EC 2.7.9.2). Catalysed by pyruvate, water dikinase: LWC08_05030, LWC08_06690, LWC08_12895, LWC08_14905.
  Pyruvate => Oxaloacetate. ATP + Pyruvate + HCO3- <=> ADP + Orthophosphate + Oxaloacetate (R00344, EC 6.4.1.1). Catalysed by pyruvate carboxylase: LWC08_05035.
  Succinyl-CoA <=> 2-Oxoglutarate. 2 Reduced ferredoxin + Succinyl-CoA + CO2 + 2 H+ <=> 2 Oxidized ferredoxin + 2-Oxoglutarate + CoA (R01197, EC 1.2.7.11, 1.2.7.3). Catalysed by 2-oxoglutarate/2-oxoacid ferredoxin oxidoreductase subunit alpha: LWC08_05450, LWC08_09345, LWC08_11680; 2-oxoglutarate/2-oxoacid ferredoxin oxidoreductase subunit beta: LWC08_05445, LWC08_09350, LWC08_11685; 2-oxoglutarate ferredoxin oxidoreductase subunit delta: LWC08_09340, LWC08_11675; 2-oxoglutarate ferredoxin oxidoreductase subunit gamma: LWC08_09355, LWC08_11690.
  Glycine => L-Serine. 5,10-Methylenetetrahydrofolate + Glycine + H2O <=> Tetrahydrofolate + L-Serine (R00945, EC 2.1.2.1). Catalysed by glycine hydroxymethyltransferase: LWC08_13255, LWC08_13405.
  Hydroxypyruvate => D-Glycerate. D-Glycerate + NAD+ <=> Hydroxypyruvate + NADH + H+ (R01388, EC 1.1.1.29). Catalysed by glycerate dehydrogenase: LWC08_13090.
  CO2 <=> Formylmethanofuran. Formylmethanofuran + 2 Oxidized ferredoxin + H2O <=> Methanofuran + 2 Reduced ferredoxin + CO2 + 2 H+ (R03015, EC 1.2.7.12). Catalysed by formylmethanofuran dehydrogenase subunit E: LWC08_08265.
  Coenzyme M 7-mercaptoheptanoylthreonine-phosphate heterodisulfide => Coenzyme B + Coenzyme M. Coenzyme B + Coenzyme M + 2 Oxidized ferredoxin <=> Coenzyme M 7-mercaptoheptanoylthreonine-phosphate heterodisulfide + 2 Reduced ferredoxin + 2 H+ (R11931, EC 1.8.7.3). Catalysed by heterodisulfide reductase subunit A2: LWC08_06300; heterodisulfide reductase subunit B2: LWC08_06295; heterodisulfide reductase subunit C2: LWC08_06290.
  Coenzyme M 7-mercaptoheptanoylthreonine-phosphate heterodisulfide => Coenzyme B + Coenzyme M. Coenzyme B + Coenzyme M + 2 Coenzyme F420 + 2 Reduced ferredoxin + 2 H+ <=> Coenzyme M 7-mercaptoheptanoylthreonine-phosphate heterodisulfide + 2 Reduced coenzyme F420 + 2 Oxidized ferredoxin (R11928, EC 1.8.98.4). Catalysed by heterodisulfide reductase subunit A2: LWC08_06300; heterodisulfide reductase subunit B2: LWC08_06295; heterodisulfide reductase subunit C2: LWC08_06290.
  Coenzyme M 7-mercaptoheptanoylthreonine-phosphate heterodisulfide => Coenzyme B + Coenzyme M. Coenzyme B + Coenzyme M + 2 Reduced ferredoxin + 2 H+ <=> Coenzyme M 7-mercaptoheptanoylthreonine-phosphate heterodisulfide + 2 Oxidized ferredoxin + 2 Hydrogen (R11943, EC 1.8.98.5). Catalysed by heterodisulfide reductase subunit A2: LWC08_06300; heterodisulfide reductase subunit B2: LWC08_06295; heterodisulfide reductase subunit C2: LWC08_06290.
  Coenzyme M 7-mercaptoheptanoylthreonine-phosphate heterodisulfide => Coenzyme B + Coenzyme M. Coenzyme B + Coenzyme M + 2 Reduced ferredoxin + 2 CO2 + 2 H+ <=> Coenzyme M 7-mercaptoheptanoylthreonine-phosphate heterodisulfide + 2 Oxidized ferredoxin + 2 Formate (R11944, EC 1.8.98.6). Catalysed by heterodisulfide reductase subunit A2: LWC08_06300; heterodisulfide reductase subunit B2: LWC08_06295; heterodisulfide reductase subunit C2: LWC08_06290.
  Acetate => Acetyl-CoA. ATP + Acetate + CoA <=> AMP + Diphosphate + Acetyl-CoA (R00235, EC 6.2.1.1). Catalysed by acetyl-CoA synthetase: acs (LWC08_11600), LWC08_13105.
  CO2 <=> CO. CO + H2O + 2 Oxidized ferredoxin <=> CO2 + 2 Reduced ferredoxin + 2 H+ (R07157, EC 1.2.7.4). Catalysed by anaerobic carbon-monoxide dehydrogenase iron sulfur subunit: LWC08_02395, LWC08_09560; anaerobic carbon-monoxide dehydrogenase catalytic subunit: cooS (LWC08_02100), cooS (LWC08_04395).
  CO2 => Formate. CO2 + Hydrogen <=> Formate (R12754, EC 1.17.98.5, 1.17.98.-). Catalysed by iron hydrogenase HydA2: LWC08_15330; FeS-containing electron transfer protein: LWC08_15325, LWC08_15335.
  10-Formyltetrahydrofolate => 5,10-Methenyltetrahydrofolate. 5,10-Methenyltetrahydrofolate + H2O <=> 10-Formyltetrahydrofolate + H+ (R01655, EC 3.5.4.9). Catalysed by methylenetetrahydrofolate dehydrogenase (NADP+) / methenyltetrahydrofolate cyclohydrolase: folD (LWC08_14410).
  5,10-Methenyltetrahydrofolate => 5,10-Methylenetetrahydrofolate. 5,10-Methylenetetrahydrofolate + NADP+ <=> 5,10-Methenyltetrahydrofolate + NADPH (R01220, EC 1.5.1.5). Catalysed by methylenetetrahydrofolate dehydrogenase (NADP+) / methenyltetrahydrofolate cyclohydrolase: folD.
  5,10-Methylenetetrahydrofolate => 5-Methyltetrahydrofolate. 5-Methyltetrahydrofolate + NAD+ <=> 5,10-Methylenetetrahydrofolate + NADH + H+ (R07168, EC 1.5.1.54). Catalysed by methylenetetrahydrofolate reductase (NADH): metF (LWC08_00985).
  (S)-Malate <=> Pyruvate + CO2. (S)-Malate + NADP+ <=> Pyruvate + CO2 + NADPH + H+ (R00216, EC 1.1.1.40). Catalysed by malate dehydrogenase (oxaloacetate-decarboxylating)(NADP+): LWC08_01850, LWC08_07225, LWC08_12100.
  D-Ribose 5-phosphate <=> 5-Phospho-alpha-D-ribose 1-diphosphate. ATP + D-Ribose 5-phosphate <=> AMP + 5-Phospho-alpha-D-ribose 1-diphosphate (R01049, EC 2.7.6.1). Catalysed by ribose-phosphate pyrophosphokinase: LWC08_02625.
  D-Glyceraldehyde => D-Glycerate. D-Glyceraldehyde + H2O + Oxidized ferredoxin <=> D-Glycerate + H+ + Reduced ferredoxin (R08571, EC 1.2.7.5). Catalysed by aldehyde:ferredoxin oxidoreductase: LWC08_09565, LWC08_12475, LWC08_13555, LWC08_13850.
  2-Oxoglutarate => Succinyl-CoA. 2-Oxoglutarate + CoA + NAD+ <=> Succinyl-CoA + CO2 + NADH + H+ (R08549, EC 1.2.1.105). Catalysed by dihydrolipoyl dehydrogenase: lpdA.
  alpha-D-Glucose 6-phosphate <=> beta-D-Fructose 6-phosphate (R02740, EC 5.3.1.9). Catalysed by glucose-6-phosphate isomerase: pgi.
  L-Serine => Ammonia + Pyruvate. L-Serine <=> Pyruvate + Ammonia (R00220, EC 4.3.1.17). Catalysed by L-serine dehydratase: LWC08_01415, LWC08_09935.
  Formylmethanofuran => Formate. Formylmethanofuran + H2O <=> Formate + Methanofuran (R08060, EC 1.2.7.12). Catalysed by formylmethanofuran dehydrogenase subunit E: LWC08_08265.
  Formate => CO2. Formate + NAD+ <=> H+ + CO2 + NADH (R00519, EC 1.17.1.9). Catalysed by formate dehydrogenase major subunit: fdnG (LWC08_07125); formate dehydrogenase iron-sulfur subunit: LWC08_07130, LWC08_13975.

Modules complete in this genome
  Cysteine biosynthesis, serine => cysteine (M00021)
  Citrate cycle, first carbon oxidation, oxaloacetate => 2-oxoglutarate (M00010)
  Glycolysis, core module involving three-carbon compounds (M00002)
  Pentose phosphate pathway (Pentose phosphate cycle) (M00004)
  PRPP biosynthesis, ribose-5P => PRPP (M00005)
  Pentose phosphate pathway, oxidative phase, glucose-6P => ribulose-5P (M00006)
  Glycolysis (Embden-Meyerhof pathway), glucose => pyruvate (M00001)
  Pentose phosphate pathway, non-oxidative phase, fructose-6P => ribose-5P (M00007)
  Glycine cleavage system (M00621)
  Phosphate acetyltransferase-acetate kinase pathway, acetyl-CoA => acetate (M00579)
  Pyruvate oxidation, pyruvate => acetyl-CoA (M00307)
